VYCS01-draft (chinnyy/Gapseq_sponge_MAGs): 3-methylbutanol biosynthesis (engineered)
Organism: an organism or community that the file does not name
4 reactions and 3 genes.

reaction | equation | compartment | EC | gene rule | PMID
rxn00735_c0: (2R,3S)-3-methylmalate:NAD+ oxidoreductase | NAD + D-erythro-3-Methylmalate => CO2 + NADH + 2-Oxobutyrate | cytosol | 1.1.1.85 | contig_1_1016422_1017432 | -
rxn00902_c0: acetyl-CoA:3-methyl-2-oxobutanoate C-acetyltransferase (thioester-hydrolysing, carboxymethyl-forming) | H2O + Acetyl-CoA + 3-Methyl-2-oxobutanoate => H+ + CoA + 2-Isopropylmalate | cytosol | 2.3.3.13, 4.1.3.12 | contig_1_1014914_1016392 or contig_1_152277_151177 | -
rxn03062_c0: 3-Isopropylmalate:NAD+ oxidoreductase | NAD + 3-Isopropylmalate <=> H+ + NADH + 2-isopropyl-3-oxosuccinate | cytosol | 1.1.1.85 | contig_1_1016422_1017432 | -
rxn11245_c0: 3-isopropylmalate dehydrogenase | NAD + 3-Isopropylmalate => CO2 + NADH + 4MOP | cytosol | 1.1.1.85 | contig_1_1016422_1017432 | -

Genes: contig_1_1016422_1017432, contig_1_1014914_1016392, contig_1_152277_151177